Cardiolipin Biosynthesis CL(10:0/10:0/i-13:0/i-14:0) (SMP0175715, PW177407)

Organism: Homo sapiens
Category: Metabolic

Description:
Cardiolipin (CL) is an important component of the inner mitochondrial membrane where it constitutes about 20% of the total lipid composition. It is essential for the optimal function of numerous enzymes that are involved in mitochondrial energy metabolism (Wikipedia). Cardiolipin biosynthesis occurs mainly in the mitochondria, but there also exists an alternative synthesis route for CDP-diacylglycerol that takes place in the endoplasmic reticulum. This second route may supplement this pathway. All membrane-localized enzymes are coloured dark green in the image. First, dihydroxyacetone phosphate (or glycerone phosphate) from glycolysis is used by the cytosolic enzyme glycerol-3-phosphate dehydrogenase [NAD(+)] to synthesize sn-glycerol 3-phosphate. Second, the mitochondrial outer membrane enzyme glycerol-3-phosphate acyltransferase esterifies an acyl-group to the sn-1 position of sn-glycerol 3-phosphate to form 1-acyl-sn-glycerol 3-phosphate (lysophosphatidic acid or LPA). Third, the enzyme 1-acyl-sn-glycerol-3-phosphate acyltransferase converts LPA into phosphatidic acid (PA or 1,2-diacyl-sn-glycerol 3-phosphate) by esterifying an acyl-group to the sn-2 position of the glycerol backbone. PA is then transferred to the inner mitochondrial membrane to continue cardiolipin synthesis. Fourth, magnesium-dependent phosphatidate cytidylyltransferase catalyzes the conversion of PA into CDP-diacylglycerol. Fifth, CDP-diacylglycerol--glycerol-3-phosphate 3-phosphatidyltransferase synthesizes phosphatidylglycerophosphate (PGP). Sixth, phosphatidylglycerophosphatase and protein-tyrosine phosphatase dephosphorylates PGP to form phosphatidylglycerol (PG). Last, cardiolipin synthase catalyzes the synthesis of cardiolipin by transferring a phosphatidyl group from a second CDP-diacylglycerol to PG. It requires a divalent metal cation cofactor.

Proteins:
Glycerol-3-phosphate dehydrogenase [NAD(+)], cytoplasmic (GPD1, P21695); 1-Acyl-sn-glycerol-3-phosphate acyltransferase epsilon (AGPAT5, Q9NUQ2); Phosphatidate cytidylyltransferase 2 (CDS2, O95674); CDP-diacylglycerol--glycerol-3-phosphate 3-phosphatidyltransferase, mitochondrial (PGS1, Q32NB8); Phosphatidylglycerophosphatase and protein-tyrosine phosphatase 1 (PTPMT1, Q8WUK0); Cardiolipin synthase (CRLS1, Q9UJA2); Glycerol-3-phosphate acyltransferase

Genes in the diagram:
GPAM

Metabolites:
CDP-DG(10:0/10:0); CDP-DG(i-13:0/i-14:0); Coenzyme A; Cytidine monophosphate; Cytidine triphosphate; Decanoyl-CoA; Dihydroxyacetone phosphate; Glycerol 3-phosphate; Hydrogen Ion; LysoPA(10:0/0:0); NAD; NADH; PA(10:0/10:0); PG(16:0/16:0); PGP(10:0/10:0); Phosphate; Pyrophosphate; Water

Reactions among these elements:
1. Dihydroxyacetone phosphate + NADH => Glycerol 3-phosphate + NAD; catalysed by Glycerol-3-phosphate dehydrogenase [NAD(+)], cytoplasmic (GPD1)
2. Decanoyl-CoA + Glycerol 3-phosphate => Coenzyme A + LysoPA(10:0/0:0); catalysed by Glycerol-3-phosphate acyltransferase (GPAM), glycerol-3-phosphate acyltransferase
3. LysoPA(10:0/0:0) + Decanoyl-CoA => Coenzyme A + PA(10:0/10:0); catalysed by 1-Acyl-sn-glycerol-3-phosphate acyltransferase epsilon

References:
PMID 16678169, PMID 21173190, PMID 22409430, PMID 18238778, PMID 16460752, PMID 24549054, PMID 7772607, PMID 14702039, PMID 17974005